One subsystem of Pelethenecus_faecipullorum_corn_gapFilled_adapted (ParkinsonLab/Chicken_microbiome), a genome-scale metabolic model of an organism or community that the file does not name: 7 reactions and 2 genes.

1. D-glucuronate aldose-ketose-isomerase, EC 5.3.1.12
   Glucuronate <=> D-Fructuronate  (cytosol)
   Genes: k141_112_4740_6149

2. D-glucuronate aldose-ketose-isomerase, EC 5.3.1.12
   beta-D-Glucuronic acid <=> D-Fructuronate  (cytosol)
   Genes: k141_112_4740_6149

3. rxn05122, EC 3.2.1.67
   H2O + Digalacturonate => 2 D-Galacturonate  (cytosol)
   Genes: k141_65_12263_13528

4. D-Galacturonate aldose-ketose-isomerase, EC 5.3.1.12
   D-Galacturonate <=> D-Tagaturonate  (cytosol)
   Genes: k141_112_4740_6149

5. D-Galacturonate aldose-ketose-isomerase, EC 5.3.1.12
   galacturonate <=> D-Tagaturonate  (cytosol)
   Genes: k141_112_4740_6149

6. R07413, EC 3.2.1.67
   H2O + Digalacturonate => 2 galacturonate  (cytosol)
   Genes: k141_65_12263_13528

7. galacturonan 1,4-alpha-galacturonidase, EC 3.2.1.67
   2 H2O + 1-4-alpha-D-galacturonosyl => 3 D-Galacturonate  (cytosol)
   Genes: k141_65_12263_13528

Genes: k141_112_4740_6149, k141_65_12263_13528

Subsystem: pectin degradation II